Carbapenem biosynthesis - Vibrio cholerae O1 El Tor FJ147
KEGG pathway vcf00332
Organism: Vibrio cholerae O1 El Tor FJ147 (Prokaryotes > Bacteria > other Gammaproteobacteria > Vibrio)
Projected from a reference pathway through KEGG orthologs, so not all of it need apply to this organism.
Class: Metabolism > Biosynthesis of other secondary metabolites

Reactions
  L-Glutamate => L-Glutamyl 5-phosphate. ATP + L-Glutamate <=> ADP + L-Glutamyl 5-phosphate (R00239, EC 2.7.2.11). Catalysed by glutamate 5-kinase: IR04_16505.
  L-Glutamyl 5-phosphate => L-Glutamate 5-semialdehyde. L-Glutamate 5-semialdehyde + Orthophosphate + NADP+ <=> L-Glutamyl 5-phosphate + NADPH + H+ (R03313, EC 1.2.1.41). Catalysed by glutamate-5-semialdehyde dehydrogenase: IR04_16500.
